Glycerophospholipid metabolism in Chlamydomonas reinhardtii
Subsystem of iCre1355_auto (FarukEfe/McMasterU-iGEM-2025-Modelling), a genome-scale metabolic model of Chlamydomonas reinhardtii. It holds 74 reactions and 41 genes.

1. glycerol-3-phosphate dehydrogenase (NAD) (G3PD1), EC 1.1.1.8, 1.1.1.94
   Dihydroxyacetone phosphate + Nicotinamide adenine dinucleotide - reduced + H+ <=> Glycerol 3-phosphate + Nicotinamide adenine dinucleotide  (chloroplast)
   Genes: Cre01.g053000.t1.2 or Cre01.g053150.t1.2 or Cre01.g053150.t2.1 or Cre10.g421700.t1.2 or Cre09.g387763.t1.1

2. glycerol-3-phosphate dehydrogenase [NAD(P)] (G3PD2), EC 1.1.1.94
   Dihydroxyacetone phosphate + Nicotinamide adenine dinucleotide phosphate - reduced + H+ <=> Glycerol 3-phosphate + Nicotinamide adenine dinucleotide phosphate  (chloroplast)
   Genes: Cre09.g387763.t1.1 or Cre12.g511150.t1.2

3. phosphatidylglycerolphosphate synthase (18:1(11Z)/16:0), chloroplast (PGPS18111Z160h)
   CDP-1-(9Z)-octadecenoyl,2-hexadecanoyl-sn-glycerol + Glycerol 3-phosphate => CMP + Phosphatidylglycerophosphate (1-(11Z)-octadecenoyl,2-hexadecanoyl, 18:1(11Z)/16:0)  (chloroplast)
   Genes: Cre02.g095106.t1.1 or Cre13.g604700.t1.1 or Cre03.g162601.t1.1

4. phosphatidylglycerol phosphate phosphatase (18:1(11Z)/16:0), chloroplast (PGPP18111Z160h)
   Phosphatidylglycerophosphate (1-(11Z)-octadecenoyl,2-hexadecanoyl, 18:1(11Z)/16:0) + H2O => Phosphatidylglycerol (1-(11Z)-octadecenoyl,2-hexadecanoyl, 18:1(11Z)/16:0) + Phosphate + 2 H+  (chloroplast)

5. phosphatidylglycerol palmitate-delta3t-desaturase (18:1(11Z)/16:1(3E)) (PGD3TDS18111Z1613E)
   Phosphatidylglycerol (1-(11Z)-octadecenoyl,2-hexadecanoyl, 18:1(11Z)/16:0) + Oxidized ferredoxin + O2 + 4 Nicotinamide adenine dinucleotide phosphate - reduced => Phosphatidylglycerol (1-(11Z)-octadecenoyl,2-(3E)-hexadecenoyl, 18:1(11Z)/16:1(3E)) + Reduced ferredoxin + 2 H2O + 4 Nicotinamide adenine dinucleotide phosphate  (chloroplast)
   Genes: Cre16.g658400.t1.2 or Cre17.g700950.t1.2 or Cre03.g183850.t1.2 or Cre06.g306350.t1.2 or Cre07.g334800.t1.2 or Cre07.g334800.t2.1

6. phosphatidylglycerolphosphate synthase (18:1(9Z)/16:0), chloroplast (PGPS1819Z160h)
   CDP-1-(11Z)-octadecenoyl,2-hexadecanoyl-sn-glycerol + Glycerol 3-phosphate => CMP + Phosphatidylglycerophosphate (1-(9Z)-octadecenoyl,2-hexadecanoyl, 18:1(9Z)/16:0)  (chloroplast)
   Genes: Cre02.g095106.t1.1 or Cre13.g604700.t1.1 or Cre03.g162601.t1.1

7. phosphatidylglycerol phosphate phosphatase (18:1(9Z)/16:0), chloroplast (PGPP1819Z160h)
   Phosphatidylglycerophosphate (1-(9Z)-octadecenoyl,2-hexadecanoyl, 18:1(9Z)/16:0) + H2O => Phosphatidylglycerol (1-(9Z)-octadecenoyl,2-hexadecanoyl, 18:1(9Z)/16:0) + Phosphate + 2 H+  (chloroplast)

8. phosphatidylglycerol palmitate-delta3t-desaturase (18:1(9Z)/16:1(3E)) (PGD3TDS1819Z1613E)
   Phosphatidylglycerol (1-(9Z)-octadecenoyl,2-hexadecanoyl, 18:1(9Z)/16:0) + Oxidized ferredoxin + O2 + 4 Nicotinamide adenine dinucleotide phosphate - reduced => Phosphatidylglycerol (1-(9Z)-octadecenoyl,2-(3E)-hexadecenoyl, 18:1(9Z)/16:1(3E)) + Reduced ferredoxin + 2 H2O + 4 Nicotinamide adenine dinucleotide phosphate  (chloroplast)
   Genes: Cre16.g658400.t1.2 or Cre17.g700950.t1.2 or Cre03.g183850.t1.2 or Cre06.g306350.t1.2 or Cre07.g334800.t1.2 or Cre07.g334800.t2.1

9. omega-6 desaturase (18:2(9Z,12Z)/16:0) (PG) (PGW6DS1829Z12Z160)
   Phosphatidylglycerol (1-(9Z)-octadecenoyl,2-hexadecanoyl, 18:1(9Z)/16:0) + Oxidized ferredoxin + O2 + 4 Nicotinamide adenine dinucleotide phosphate - reduced => Phosphatidylglycerol (1-(9Z,12Z)-octadecadienoyl,2-hexadecanoyl, 18:2(9Z,12Z)/16:0) + Reduced ferredoxin + 2 H2O + 4 Nicotinamide adenine dinucleotide phosphate  (chloroplast)
   Genes: Cre13.g590500.t1.1 and (Cre16.g658400.t1.2 or Cre17.g700950.t1.2 or Cre03.g183850.t1.2 or Cre06.g306350.t1.2 or Cre07.g334800.t1.2 or Cre07.g334800.t2.1)

10. phosphatidylglycerol palmitate-delta3t-desaturase (18:2(9Z,12Z)/16:1(3E)) (PGD3TDS1829Z12Z1613E)
   Phosphatidylglycerol (1-(9Z,12Z)-octadecadienoyl,2-hexadecanoyl, 18:2(9Z,12Z)/16:0) + Oxidized ferredoxin + O2 + 4 Nicotinamide adenine dinucleotide phosphate - reduced => Phosphatidylglycerol (1-(9Z,12Z)-octadecadienoyl,2-(3E)-hexadecenoyl, 18:2(9Z,12Z)/16:1(3E)) + Reduced ferredoxin + 2 H2O + 4 Nicotinamide adenine dinucleotide phosphate  (chloroplast)
   Genes: Cre16.g658400.t1.2 or Cre17.g700950.t1.2 or Cre03.g183850.t1.2 or Cre06.g306350.t1.2 or Cre07.g334800.t1.2 or Cre07.g334800.t2.1

11. omega-3 desaturase (18:3(9Z,12Z,15Z)/16:0) (PG) (PGW3DS1839Z12Z15Z160)
   Phosphatidylglycerol (1-(9Z,12Z)-octadecadienoyl,2-hexadecanoyl, 18:2(9Z,12Z)/16:0) + Oxidized ferredoxin + O2 + 4 Nicotinamide adenine dinucleotide phosphate - reduced => Phosphatidylglycerol (1-(9Z,12Z,15Z)-octadecatrienoyl,2-hexadecanoyl, 18:3(9Z,12Z,15Z)/16:0) + Reduced ferredoxin + 2 H2O + 4 Nicotinamide adenine dinucleotide phosphate  (chloroplast)
   Genes: Cre01.g038600.t1.2 and (Cre16.g658400.t1.2 or Cre17.g700950.t1.2 or Cre03.g183850.t1.2 or Cre06.g306350.t1.2 or Cre07.g334800.t1.2 or Cre07.g334800.t2.1)

12. phosphatidylglycerol palmitate-delta3t-desaturase (18:3(9Z,12Z,15Z)/16:1(3E)) (PGD3TDS1839Z12Z15Z1613E)
   Phosphatidylglycerol (1-(9Z,12Z,15Z)-octadecatrienoyl,2-hexadecanoyl, 18:3(9Z,12Z,15Z)/16:0) + Oxidized ferredoxin + O2 + 4 Nicotinamide adenine dinucleotide phosphate - reduced => Phosphatidylglycerol (1-(9Z,12Z,15Z)-octadecatrienoyl,2-(3E)-hexadecenoyl, 18:3(9Z,12Z,15Z)/16:1(3E)) + Reduced ferredoxin + 2 H2O + 4 Nicotinamide adenine dinucleotide phosphate  (chloroplast)
   Genes: Cre16.g658400.t1.2 or Cre17.g700950.t1.2 or Cre03.g183850.t1.2 or Cre06.g306350.t1.2 or Cre07.g334800.t1.2 or Cre07.g334800.t2.1

13. CDP-diacylglycerol synthetase (18:1(11Z)/16:0) (CDPDAGS18111Z160)
   CTP + 1-(11Z)-octadecenoyl,2-hexadecanoyl-sn-glycerol 3-phosphate + 3 H+ => Diphosphate + CDP-1-(9Z)-octadecenoyl,2-hexadecanoyl-sn-glycerol  (cytosol)
   Genes: Cre12.g489050.t1.2 or Cre03.g186200.t1.2

14. CDP-diacylglycerol: myo-inositol 3-phosphatidyltransferase (18:1(11Z)/16:0) (CDIPT18111Z160)
   CDP-1-(9Z)-octadecenoyl,2-hexadecanoyl-sn-glycerol + myo-Inositol => CMP + 1-Phosphatidyl-D-myo-inositol (1-(11Z)-octadecenoyl,2-hexadecanoyl, 18:1(11Z)/16:0) + 2 H+  (cytosol)
   Genes: Cre10.g419800.t1.2

15. phosphatidylglycerolphosphate synthase (18:1(11Z)/16:0) (PGPS18111Z160)
   CDP-1-(9Z)-octadecenoyl,2-hexadecanoyl-sn-glycerol + Glycerol 3-phosphate => CMP + Phosphatidylglycerophosphate (1-(11Z)-octadecenoyl,2-hexadecanoyl, 18:1(11Z)/16:0)  (cytosol)
   Genes: Cre02.g095106.t1.1 or Cre13.g604700.t1.1 or Cre03.g162601.t1.1

16. phosphatidylglycerol phosphate phosphatase (18:1(11Z)/16:0) (PGPP18111Z160)
   Phosphatidylglycerophosphate (1-(11Z)-octadecenoyl,2-hexadecanoyl, 18:1(11Z)/16:0) + H2O => Phosphatidylglycerol (1-(11Z)-octadecenoyl,2-hexadecanoyl, 18:1(11Z)/16:0) + Phosphate + 2 H+  (cytosol)

17. CDP-diacylglycerol synthetase (18:1(11Z)/16:0), chloroplast (CDPDAGS18111Z160h)
   CTP + 1-(11Z)-octadecenoyl,2-hexadecanoyl-sn-glycerol 3-phosphate + 2 H+ => Diphosphate + CDP-1-(9Z)-octadecenoyl,2-hexadecanoyl-sn-glycerol  (chloroplast)
   Genes: Cre12.g489050.t1.2 or Cre03.g186200.t1.2

18. CDP-diacylglycerol synthetase (18:1(9Z)/16:0) (CDPDAGS1819Z160)
   CTP + 1-(9Z)-octadecenoyl,2-hexadecanoyl-sn-glycerol 3-phosphate + 3 H+ => Diphosphate + CDP-1-(11Z)-octadecenoyl,2-hexadecanoyl-sn-glycerol  (cytosol)
   Genes: Cre12.g489050.t1.2 or Cre03.g186200.t1.2

19. CDP-diacylglycerol: myo-inositol 3-phosphatidyltransferase (18:1(9Z)/16:0) (CDIPT1819Z160)
   CDP-1-(11Z)-octadecenoyl,2-hexadecanoyl-sn-glycerol + myo-Inositol => CMP + 1-Phosphatidyl-D-myo-inositol (1-(9Z)-octadecenoyl,2-hexadecanoyl, 18:1(9Z)/16:0) + 2 H+  (cytosol)
   Genes: Cre10.g419800.t1.2

20. phosphatidylglycerolphosphate synthase (18:1(9Z)/16:0) (PGPS1819Z160)
   CDP-1-(11Z)-octadecenoyl,2-hexadecanoyl-sn-glycerol + Glycerol 3-phosphate => CMP + Phosphatidylglycerophosphate (1-(9Z)-octadecenoyl,2-hexadecanoyl, 18:1(9Z)/16:0)  (cytosol)
   Genes: Cre02.g095106.t1.1 or Cre13.g604700.t1.1 or Cre03.g162601.t1.1

21. phosphatidylglycerol phosphate phosphatase (18:1(9Z)/16:0) (PGPP1819Z160)
   Phosphatidylglycerophosphate (1-(9Z)-octadecenoyl,2-hexadecanoyl, 18:1(9Z)/16:0) + H2O => Phosphatidylglycerol (1-(9Z)-octadecenoyl,2-hexadecanoyl, 18:1(9Z)/16:0) + Phosphate + 2 H+  (cytosol)

22. CDP-diacylglycerol synthetase (18:1(9Z)/16:0), chloroplast (CDPDAGS1819Z160h)
   CTP + 1-(9Z)-octadecenoyl,2-hexadecanoyl-sn-glycerol 3-phosphate + 2 H+ => Diphosphate + CDP-1-(11Z)-octadecenoyl,2-hexadecanoyl-sn-glycerol  (chloroplast)
   Genes: Cre12.g489050.t1.2 or Cre03.g186200.t1.2

23. serine decarboxylase (SERDC), EC 4.1.1
   L-Serine + H+ => Ethanolamine + CO2  (cytosol)
   Genes: Cre01.g038250.t1.2

24. ethanolamine kinase (ETHAK), EC 2.7.1.82
   ATP + Ethanolamine => ADP + Ethanolamine phosphate + H+  (cytosol)
   Genes: Cre06.g291600.t1.1 or Cre06.g291600.t2.1

25. CTP: phosphatidylethanolamine cytidylyltransferase (PETHCT), EC 2.7.7.14
   CTP + Ethanolamine phosphate + H+ => Diphosphate + CDPethanolamine  (cytosol)
   Genes: Cre12.g539000.t1.2

26. CDP-ethanolamine: diacylglycerol ethanolamine phosphotransferase (18:0/18:1(9Z)) (ETHAPT1801819Z)
   CDPethanolamine + 1,2-Diacyl-sn-glycerol (1-octadecanoyl,2-(9Z)-octadecenoyl, 18:0/18:1(9Z)) => CMP + phosphatidylethanolamine (18:0/18:1(9Z)) + H+  (cytosol)
   Genes: Cre12.g538450.t1.2

27. phospholipase A2 (18:0/18:1(9Z)) (PLPSA21801819Z)
   phosphatidylethanolamine (18:0/18:1(9Z)) + H2O => 1-Acyl-sn-glycero-3-phosphoethanolamine (18:0) + octadecenoate (18:1(9Z)) + H+  (cytosol)
   Genes: Cre02.g095000.t1.2 or Cre10.g425100.t1.2

28. 1-acylglycerophosphoethanolamine O-acyltransferase (18:0/18:1(9Z)) (1AGPEAT1801819Z)
   1-Acyl-sn-glycero-3-phosphoethanolamine (18:0) + (9Z)-octadecenoyl-coa => phosphatidylethanolamine (18:0/18:1(9Z)) + Coenzyme A  (cytosol)
   Genes: Cre17.g707300.t1.2 or Cre03.g182650.t1.2 or Cre12.g537641.t1.1 or Cre10.g460350.t1.1 or Cre05.g248150.t1.2

29. phospholipase D (18:0/18:1(9Z)) (PLPSD1801819Z)
   phosphatidylethanolamine (18:0/18:1(9Z)) + H2O => Ethanolamine + 1-octadecanoyl,2-(9Z)-octadecenoyl-sn-glycerol 3-phosphate + H+  (cytosol)
   Genes: Cre13.g591900.t1.2

30. 1-acylglycerophosphoethanolamine O-acyltransferase (18:0/18:2(9Z,12Z)) (1AGPEAT1801829Z12Z)
   1-Acyl-sn-glycero-3-phosphoethanolamine (18:0) + linoleic coenzyme A => phosphatidylethanolamine (18:0/18:2(9Z,12Z)) + Coenzyme A  (cytosol)
   Genes: Cre17.g707300.t1.2 or Cre03.g182650.t1.2 or Cre12.g537641.t1.1 or Cre10.g460350.t1.1 or Cre05.g248150.t1.2

31. phospholipase A2 (18:0/18:2(9Z,12Z)) (PLPSA21801829Z12Z)
   phosphatidylethanolamine (18:0/18:2(9Z,12Z)) + H2O => 1-Acyl-sn-glycero-3-phosphoethanolamine (18:0) + linoleic acid (all cis C18:2) n-6 + H+  (cytosol)
   Genes: Cre02.g095000.t1.2 or Cre10.g425100.t1.2

32. 1-acylglycerophosphoethanolamine O-acyltransferase (18:0/18:3(5Z,12Z,15Z)) (1AGPEAT1801835Z9Z12Z)
   1-Acyl-sn-glycero-3-phosphoethanolamine (18:0) + pinolenyl-coa => phosphatidylethanolamine (18:0/18:3(5Z,9Z,12Z)) + Coenzyme A  (cytosol)
   Genes: Cre17.g707300.t1.2 or Cre03.g182650.t1.2 or Cre12.g537641.t1.1 or Cre10.g460350.t1.1 or Cre05.g248150.t1.2

33. phospholipase A2 (18:0/18:3(5Z,12Z,15Z)) (PLPSA21801835Z9Z12Z)
   phosphatidylethanolamine (18:0/18:3(5Z,9Z,12Z)) + H2O => 1-Acyl-sn-glycero-3-phosphoethanolamine (18:0) + pinolenic acid (18:3(5Z,9Z,12Z)) + H+  (cytosol)
   Genes: Cre02.g095000.t1.2 or Cre10.g425100.t1.2

34. 1-acylglycerophosphoethanolamine O-acyltransferase (18:0/18:4(5Z,9Z,12Z,15Z)) (1AGPEAT1801845Z9Z12Z15Z)
   1-Acyl-sn-glycero-3-phosphoethanolamine (18:0) + coniferonyl-coa => phosphatidylethanolamine (18:0/18:4(5Z,9Z,12Z,15Z)) + Coenzyme A  (cytosol)
   Genes: Cre17.g707300.t1.2 or Cre03.g182650.t1.2 or Cre12.g537641.t1.1 or Cre10.g460350.t1.1 or Cre05.g248150.t1.2

35. phospholipase A2 (18:0/18:4(5Z,9Z,12Z,15Z)) (PLPSA21801845Z9Z12Z15Z)
   phosphatidylethanolamine (18:0/18:4(5Z,9Z,12Z,15Z)) + H2O => 1-Acyl-sn-glycero-3-phosphoethanolamine (18:0) + coniferonic acid (18:4(5Z,9Z,12Z,15Z))  (cytosol)
   Genes: Cre02.g095000.t1.2 or Cre10.g425100.t1.2

36. lysophospholipase (18:0) (LPLPS1AGPE180)
   1-Acyl-sn-glycero-3-phosphoethanolamine (18:0) + H2O => octadecanoate (n-C18:0) + sn-Glycero-3-phosphoethanolamine + H+  (cytosol)
   Genes: Cre06.g262400.t1.1 or Cre03.g164350.t1.1 or Cre10.g425100.t1.2

37. glycerophosphodiester phosphodiesterase (GPDDA2), EC 3.1.4.2, 3.1.4.46
   sn-Glycero-3-phosphoethanolamine + H2O => Ethanolamine + Glycerol 3-phosphate + H+  (cytosol)
   Genes: Cre16.g683850.t1.1 or Cre16.g683900.t1.1 or Cre17.g699850.t1.2 or Cre03.g203600.t1.2

38. phospholipase D (18:0/18:4(5Z,9Z,12Z,15Z)) (PLPSD1801845Z9Z12Z15Z)
   phosphatidylethanolamine (18:0/18:4(5Z,9Z,12Z,15Z)) + H2O => Ethanolamine + 1-octadecanoyl,2-(5Z,9Z,12Z,15Z)-octadecatetraenoyl-sn-glycerol 3-phosphate + H+  (cytosol)
   Genes: Cre13.g591900.t1.2

39. phospholipase D (18:0/18:3(5Z,12Z,15Z)) (PLPSD1801835Z9Z12Z)
   phosphatidylethanolamine (18:0/18:3(5Z,9Z,12Z)) + H2O => Ethanolamine + 1-octadecanoyl,2-(5Z,9Z,12Z)-octadecatrienoyl-sn-glycerol 3-phosphate + H+  (cytosol)
   Genes: Cre13.g591900.t1.2

40. phospholipase D (18:0/18:2(9Z,12Z)) (PLPSD1801829Z12Z)
   phosphatidylethanolamine (18:0/18:2(9Z,12Z)) + H2O => Ethanolamine + 1-octadecanoyl,2-(9Z,12Z)-octadecadienoyl-sn-glycerol 3-phosphate + H+  (cytosol)
   Genes: Cre13.g591900.t1.2

41. CDP-ethanolamine: diacylglycerol ethanolamine phosphotransferase (18:1(11Z)/18:1(9Z)) (ETHAPT18111Z1819Z)
   CDPethanolamine + 1,2-Diacyl-sn-glycerol (1-(11Z)-octadecenoyl,2-(9Z)-octadecenoyl, 18:1(11Z)/18:1(9Z)) => CMP + phosphatidylethanolamine (18:1(11Z)/18:1(9Z)) + H+  (cytosol)
   Genes: Cre12.g538450.t1.2

42. phospholipase A2 (18:1(11Z)/18:1(9Z)) (PLPSA218111Z1819Z)
   phosphatidylethanolamine (18:1(11Z)/18:1(9Z)) + H2O => 1-Acyl-sn-glycero-3-phosphoethanolamine (18:1(11Z)) + octadecenoate (18:1(9Z)) + H+  (cytosol)
   Genes: Cre02.g095000.t1.2 or Cre10.g425100.t1.2

43. 1-acylglycerophosphoethanolamine O-acyltransferase (18:1(11Z)/18:1(9Z)) (1AGPEAT18111Z1819Z)
   1-Acyl-sn-glycero-3-phosphoethanolamine (18:1(11Z)) + (9Z)-octadecenoyl-coa => phosphatidylethanolamine (18:1(11Z)/18:1(9Z)) + Coenzyme A  (cytosol)
   Genes: Cre17.g707300.t1.2 or Cre03.g182650.t1.2 or Cre12.g537641.t1.1 or Cre10.g460350.t1.1 or Cre05.g248150.t1.2

44. phospholipase D (18:1(11Z)/18:1(9Z)) (PLPSD18111Z1819Z)
   phosphatidylethanolamine (18:1(11Z)/18:1(9Z)) + H2O => Ethanolamine + 1-(11Z)-octadecenoyl,2-(9Z)-octadecenoyl-sn-glycerol 3-phosphate + H+  (cytosol)
   Genes: Cre13.g591900.t1.2

45. 1-acylglycerophosphoethanolamine O-acyltransferase (18:1(11Z)/18:2(9Z,12Z)) (1AGPEAT18111Z1829Z12Z)
   1-Acyl-sn-glycero-3-phosphoethanolamine (18:1(11Z)) + linoleic coenzyme A => phosphatidylethanolamine (18:1(11Z)/18:2(9Z,12Z)) + Coenzyme A  (cytosol)
   Genes: Cre17.g707300.t1.2 or Cre03.g182650.t1.2 or Cre12.g537641.t1.1 or Cre10.g460350.t1.1 or Cre05.g248150.t1.2

46. phospholipase A2 (18:1(11Z)/18:2(9Z,12Z)) (PLPSA218111Z1829Z12Z)
   phosphatidylethanolamine (18:1(11Z)/18:2(9Z,12Z)) + H2O => 1-Acyl-sn-glycero-3-phosphoethanolamine (18:1(11Z)) + linoleic acid (all cis C18:2) n-6 + H+  (cytosol)
   Genes: Cre02.g095000.t1.2 or Cre10.g425100.t1.2

47. 1-acylglycerophosphoethanolamine O-acyltransferase (18:1(11Z)/18:3(5Z,12Z,15Z)) (1AGPEAT18111Z1835Z9Z12Z)
   1-Acyl-sn-glycero-3-phosphoethanolamine (18:1(11Z)) + pinolenyl-coa => phosphatidylethanolamine (18:1(11Z)/18:3(5Z,9Z,12Z)) + Coenzyme A  (cytosol)
   Genes: Cre17.g707300.t1.2 or Cre03.g182650.t1.2 or Cre12.g537641.t1.1 or Cre10.g460350.t1.1 or Cre05.g248150.t1.2

48. phospholipase A2 (18:1(11Z)/18:3(5Z,12Z,15Z)) (PLPSA218111Z1835Z9Z12Z)
   phosphatidylethanolamine (18:1(11Z)/18:3(5Z,9Z,12Z)) + H2O => 1-Acyl-sn-glycero-3-phosphoethanolamine (18:1(11Z)) + pinolenic acid (18:3(5Z,9Z,12Z)) + H+  (cytosol)
   Genes: Cre02.g095000.t1.2 or Cre10.g425100.t1.2

49. 1-acylglycerophosphoethanolamine O-acyltransferase (18:1(11Z)/18:4(5Z,9Z,12Z,15Z)) (1AGPEAT18111Z1845Z9Z12Z15Z)
   1-Acyl-sn-glycero-3-phosphoethanolamine (18:1(11Z)) + coniferonyl-coa => phosphatidylethanolamine (18:1(11Z)/18:4(5Z,9Z,12Z,15Z)) + Coenzyme A  (cytosol)
   Genes: Cre17.g707300.t1.2 or Cre03.g182650.t1.2 or Cre12.g537641.t1.1 or Cre10.g460350.t1.1 or Cre05.g248150.t1.2

50. phospholipase A2 (18:1(11Z)/18:4(5Z,9Z,12Z,15Z)) (PLPSA218111Z1845Z9Z12Z15Z)
   phosphatidylethanolamine (18:1(11Z)/18:4(5Z,9Z,12Z,15Z)) + H2O => 1-Acyl-sn-glycero-3-phosphoethanolamine (18:1(11Z)) + coniferonic acid (18:4(5Z,9Z,12Z,15Z))  (cytosol)
   Genes: Cre02.g095000.t1.2 or Cre10.g425100.t1.2

51. lysophospholipase (18:1(11Z)) (LPLPS1AGPE18111Z)
   1-Acyl-sn-glycero-3-phosphoethanolamine (18:1(11Z)) + H2O => octadecenoate (18:1(11Z)) + sn-Glycero-3-phosphoethanolamine + H+  (cytosol)
   Genes: Cre06.g262400.t1.1 or Cre03.g164350.t1.1 or Cre10.g425100.t1.2

52. phospholipase D (18:1(11Z)/18:4(5Z,9Z,12Z,15Z)) (PLPSD18111Z1845Z9Z12Z15Z)
   phosphatidylethanolamine (18:1(11Z)/18:4(5Z,9Z,12Z,15Z)) + H2O => Ethanolamine + 1-(11Z)-octadecenoyl,2-(5Z,9Z,12Z,15Z)-octadecatetraenoyl-sn-glycerol 3-phosphate + H+  (cytosol)
   Genes: Cre13.g591900.t1.2

53. phospholipase D (18:1(11Z)/18:3(5Z,12Z,15Z)) (PLPSD18111Z1835Z9Z12Z)
   phosphatidylethanolamine (18:1(11Z)/18:3(5Z,9Z,12Z)) + H2O => Ethanolamine + 1-(11Z)-octadecenoyl,2-(5Z,9Z,12Z)-octadecatrienoyl-sn-glycerol 3-phosphate + H+  (cytosol)
   Genes: Cre13.g591900.t1.2

54. phospholipase D (18:1(11Z)/18:2(9Z,12Z)) (PLPSD18111Z1829Z12Z)
   phosphatidylethanolamine (18:1(11Z)/18:2(9Z,12Z)) + H2O => Ethanolamine + 1-(11Z)-octadecenoyl,2-(9Z,12Z)-octadecadienoyl-sn-glycerol 3-phosphate + H+  (cytosol)
   Genes: Cre13.g591900.t1.2

55. CDP-ethanolamine: diacylglycerol ethanolamine phosphotransferase (18:1(9Z)/18:1(9Z)) (ETHAPT1819Z1819Z)
   CDPethanolamine + 1,2-Diacyl-sn-glycerol (1,2-di-(9Z)-octadecenoyl, 18:1(9Z)/18:1(9Z)) => CMP + phosphatidylethanolamine (18:1(9Z)/18:1(9Z)) + H+  (cytosol)
   Genes: Cre12.g538450.t1.2

56. phospholipase A2 (18:1(9Z)/18:1(9Z)) (PLPSA21819Z1819Z)
   phosphatidylethanolamine (18:1(9Z)/18:1(9Z)) + H2O => 1-Acyl-sn-glycero-3-phosphoethanolamine (18:1(9Z)) + octadecenoate (18:1(9Z)) + H+  (cytosol)
   Genes: Cre02.g095000.t1.2 or Cre10.g425100.t1.2

57. 1-acylglycerophosphoethanolamine O-acyltransferase (18:1(9Z)/18:1(9Z)) (1AGPEAT1819Z1819Z)
   1-Acyl-sn-glycero-3-phosphoethanolamine (18:1(9Z)) + (9Z)-octadecenoyl-coa => phosphatidylethanolamine (18:1(9Z)/18:1(9Z)) + Coenzyme A  (cytosol)
   Genes: Cre17.g707300.t1.2 or Cre03.g182650.t1.2 or Cre12.g537641.t1.1 or Cre10.g460350.t1.1 or Cre05.g248150.t1.2

58. phospholipase D (18:1(9Z)/18:1(9Z)) (PLPSD1819Z1819Z)
   phosphatidylethanolamine (18:1(9Z)/18:1(9Z)) + H2O => Ethanolamine + 1,2-di-(9Z)-octadecenoyl-sn-glycerol 3-phosphate + H+  (cytosol)
   Genes: Cre13.g591900.t1.2

59. 1-acylglycerophosphoethanolamine O-acyltransferase (18:1(9Z)/18:2(9Z,12Z)) (1AGPEAT1819Z1829Z12Z)
   1-Acyl-sn-glycero-3-phosphoethanolamine (18:1(9Z)) + linoleic coenzyme A => phosphatidylethanolamine (18:1(9Z)/18:2(9Z,12Z)) + Coenzyme A  (cytosol)
   Genes: Cre17.g707300.t1.2 or Cre03.g182650.t1.2 or Cre12.g537641.t1.1 or Cre10.g460350.t1.1 or Cre05.g248150.t1.2

60. phospholipase A2 (18:1(9Z)/18:2(9Z,12Z)) (PLPSA21819Z1829Z12Z)
   phosphatidylethanolamine (18:1(9Z)/18:2(9Z,12Z)) + H2O => 1-Acyl-sn-glycero-3-phosphoethanolamine (18:1(9Z)) + linoleic acid (all cis C18:2) n-6 + H+  (cytosol)
   Genes: Cre02.g095000.t1.2 or Cre10.g425100.t1.2

61. 1-acylglycerophosphoethanolamine O-acyltransferase (18:1(9Z)/18:3(5Z,12Z,15Z)) (1AGPEAT1819Z1835Z9Z12Z)
   1-Acyl-sn-glycero-3-phosphoethanolamine (18:1(9Z)) + pinolenyl-coa => phosphatidylethanolamine (18:1(9Z)/18:3(5Z,9Z,12Z)) + Coenzyme A  (cytosol)
   Genes: Cre17.g707300.t1.2 or Cre03.g182650.t1.2 or Cre12.g537641.t1.1 or Cre10.g460350.t1.1 or Cre05.g248150.t1.2

62. phospholipase A2 (18:1(9Z)/18:3(5Z,12Z,15Z)) (PLPSA21819Z1835Z9Z12Z)
   phosphatidylethanolamine (18:1(9Z)/18:3(5Z,9Z,12Z)) + H2O => 1-Acyl-sn-glycero-3-phosphoethanolamine (18:1(9Z)) + pinolenic acid (18:3(5Z,9Z,12Z)) + H+  (cytosol)
   Genes: Cre02.g095000.t1.2 or Cre10.g425100.t1.2

63. 1-acylglycerophosphoethanolamine O-acyltransferase (18:1(9Z)/18:4(5Z,9Z,12Z,15Z)) (1AGPEAT1819Z1845Z9Z12Z15Z)
   1-Acyl-sn-glycero-3-phosphoethanolamine (18:1(9Z)) + coniferonyl-coa => phosphatidylethanolamine (18:1(9Z)/18:4(5Z,9Z,12Z,15Z)) + Coenzyme A  (cytosol)
   Genes: Cre17.g707300.t1.2 or Cre03.g182650.t1.2 or Cre12.g537641.t1.1 or Cre10.g460350.t1.1 or Cre05.g248150.t1.2

64. phospholipase A2 (18:1(9Z)/18:4(5Z,9Z,12Z,15Z)) (PLPSA21819Z1845Z9Z12Z15Z)
   phosphatidylethanolamine (18:1(9Z)/18:4(5Z,9Z,12Z,15Z)) + H2O => 1-Acyl-sn-glycero-3-phosphoethanolamine (18:1(9Z)) + coniferonic acid (18:4(5Z,9Z,12Z,15Z))  (cytosol)
   Genes: Cre02.g095000.t1.2 or Cre10.g425100.t1.2

65. lysophospholipase (18:1(9Z)) (LPLPS1AGPE1819Z)
   1-Acyl-sn-glycero-3-phosphoethanolamine (18:1(9Z)) + H2O => octadecenoate (18:1(9Z)) + sn-Glycero-3-phosphoethanolamine + H+  (cytosol)
   Genes: Cre06.g262400.t1.1 or Cre03.g164350.t1.1 or Cre10.g425100.t1.2

66. phospholipase D (18:1(9Z)/18:4(5Z,9Z,12Z,15Z)) (PLPSD1819Z1845Z9Z12Z15Z)
   phosphatidylethanolamine (18:1(9Z)/18:4(5Z,9Z,12Z,15Z)) + H2O => Ethanolamine + 1-(9Z)-octadecenoyl,2-(5Z,9Z,12Z,15Z)-octadecatetraenoyl-sn-glycerol 3-phosphate + H+  (cytosol)
   Genes: Cre13.g591900.t1.2

67. phospholipase D (18:1(9Z)/18:3(5Z,12Z,15Z)) (PLPSD1819Z1835Z9Z12Z)
   phosphatidylethanolamine (18:1(9Z)/18:3(5Z,9Z,12Z)) + H2O => Ethanolamine + 1-(9Z)-octadecenoyl,2-(5Z,9Z,12Z)-octadecatrienoyl-sn-glycerol 3-phosphate + H+  (cytosol)
   Genes: Cre13.g591900.t1.2

68. phospholipase D (18:1(9Z)/18:2(9Z,12Z)) (PLPSD1819Z1829Z12Z)
   phosphatidylethanolamine (18:1(9Z)/18:2(9Z,12Z)) + H2O => Ethanolamine + 1-(9Z)-octadecenoyl,2-(9Z,12Z)-octadecadienoyl-sn-glycerol 3-phosphate + H+  (cytosol)
   Genes: Cre13.g591900.t1.2

69. ATP:glycerone phosphotransferase (DHAPT), EC 2.7.1.121
   ATP + Dihydroxyacetone => ADP + Dihydroxyacetone phosphate + H+  (cytosol)
   Genes: Cre13.g607450.t1.1

70. glycerol-3-phosphate dehydrogenase (FAD) (G3PD3)
   Dihydroxyacetone phosphate + Flavin adenine dinucleotide reduced => Glycerol 3-phosphate + Flavin adenine dinucleotide oxidized  (cytosol)
   Genes: Cre13.g577450.t1.1

71. 1-acylglycerophosphoethanolamine O-acyltransferase (18:2(9Z,12Z)/18:3(5Z,12Z,15Z)) (1AGPEAT1829Z12Z1835Z9Z12Z)
   1-Acyl-sn-glycero-3-phosphoethanolamine (18:2(9Z,12Z)) + pinolenyl-coa => phosphatidylethanolamine (18:2(9Z,12Z)/18:3(5Z,9Z,12Z)) + Coenzyme A  (cytosol)
   Genes: Cre17.g707300.t1.2 or Cre03.g182650.t1.2 or Cre12.g537641.t1.1 or Cre10.g460350.t1.1 or Cre05.g248150.t1.2

72. phospholipase A2 (18:2(9Z,12Z)/18:3(5Z,12Z,15Z)) (PLPSA21829Z12Z1835Z9Z12Z)
   phosphatidylethanolamine (18:2(9Z,12Z)/18:3(5Z,9Z,12Z)) + H2O => 1-Acyl-sn-glycero-3-phosphoethanolamine (18:2(9Z,12Z)) + pinolenic acid (18:3(5Z,9Z,12Z)) + H+  (cytosol)
   Genes: Cre02.g095000.t1.2 or Cre10.g425100.t1.2

73. lysophospholipase (18:2(9Z,12Z)) (LPLPS1AGPE1829Z12Z)
   1-Acyl-sn-glycero-3-phosphoethanolamine (18:2(9Z,12Z)) + H2O => linoleic acid (all cis C18:2) n-6 + sn-Glycero-3-phosphoethanolamine + H+  (cytosol)
   Genes: Cre06.g262400.t1.1 or Cre03.g164350.t1.1 or Cre10.g425100.t1.2

74. phospholipase D (18:2(9Z,12Z)/18:3(5Z,12Z,15Z)) (PLPSD1829Z12Z1835Z9Z12Z)
   phosphatidylethanolamine (18:2(9Z,12Z)/18:3(5Z,9Z,12Z)) + H2O => Ethanolamine + 1-(9Z,12Z)-octadecadienoyl,2-(5Z,9Z,12Z)-octadecatrienoyl-sn-glycerol 3-phosphate + H+  (cytosol)
   Genes: Cre13.g591900.t1.2

Genes: Cre01.g053000.t1.2, Cre01.g053150.t1.2, Cre01.g053150.t2.1, Cre10.g421700.t1.2, Cre09.g387763.t1.1, Cre12.g511150.t1.2, Cre17.g707300.t1.2, Cre03.g182650.t1.2, Cre12.g537641.t1.1, Cre10.g460350.t1.1, Cre05.g248150.t1.2, Cre10.g419800.t1.2, Cre12.g489050.t1.2, Cre03.g186200.t1.2, Cre06.g291600.t1.1, Cre06.g291600.t2.1, Cre12.g538450.t1.2, Cre16.g683850.t1.1, Cre16.g683900.t1.1, Cre17.g699850.t1.2, Cre03.g203600.t1.2, Cre06.g262400.t1.1, Cre03.g164350.t1.1, Cre10.g425100.t1.2, Cre12.g539000.t1.2, Cre16.g658400.t1.2, Cre17.g700950.t1.2, Cre03.g183850.t1.2, Cre06.g306350.t1.2, Cre07.g334800.t1.2, Cre07.g334800.t2.1, Cre02.g095106.t1.1, Cre13.g604700.t1.1, Cre03.g162601.t1.1, Cre01.g038600.t1.2, Cre13.g590500.t1.1, Cre02.g095000.t1.2, Cre13.g591900.t1.2, Cre01.g038250.t1.2, Cre13.g577450.t1.1, Cre13.g607450.t1.1